glycolysis II (from fructose 6-phosphate) in an organism or community that the file does not name
Subsystem of SRR22360824_bin.10 (ParkinsonLab/Chicken_microbiome), a genome-scale metabolic model of an organism or community that the file does not name. It holds 27 reactions and 4 genes.

1. ATP:pyruvate 2-O-phosphotransferase, EC 2.7.1.40
   H+ + ADP + Phosphoenolpyruvate -> ATP + Pyruvate  (cytosol)
   Genes: k141_180404_1486_53

2. GTP:pyruvate 2-O-phosphotransferase, EC 2.7.1.40
   H+ + Phosphoenolpyruvate + GDP -> Pyruvate + GTP  (cytosol)
   Genes: k141_180404_1486_53

3. UTP:pyruvate 2-O-phosphotransferase, EC 2.7.1.40
   H+ + UDP + Phosphoenolpyruvate -> UTP + Pyruvate  (cytosol)
   Genes: k141_180404_1486_53

4. UTP:D-fructose-6-phosphate 1-phosphotransferase, EC 2.7.1.11
   UTP + D-fructose-6-phosphate -> H+ + UDP + D-fructose-1,6-bisphosphate  (cytosol)
   Genes: k141_91429_1574_633

5. D-Fructose-1,6-bisphosphate 1-phosphohydrolase, EC 3.1.3.11
   H2O + D-fructose-1,6-bisphosphate -> Phosphate + D-fructose-6-phosphate  (cytosol)
   Genes: k141_207998_3598_5460

6. ATP:D-fructose-6-phosphate 1-phosphotransferase, EC 2.7.1.11
   ATP + D-fructose-6-phosphate -> H+ + ADP + D-fructose-1,6-bisphosphate  (cytosol)
   Genes: k141_91429_1574_633

7. CTP:D-fructose-6-phosphate 1-phosphotransferase, EC 2.7.1.11
   CTP + D-fructose-6-phosphate -> H+ + CDP + D-fructose-1,6-bisphosphate  (cytosol)
   Genes: k141_91429_1574_633

8. CTP:pyruvate 2-O-phosphotransferase, EC 2.7.1.40
   H+ + Phosphoenolpyruvate + CDP -> Pyruvate + CTP  (cytosol)
   Genes: k141_180404_1486_53

9. CTP:Sedoheptulose 7-phosphate 1-phosphotransferase, EC 2.7.1.11
   CTP + Sedoheptulose7-phosphate -> H+ + CDP + Sedoheptulose 1,7-bisphosphate  (cytosol)
   Genes: k141_91429_1574_633

10. CTP:D-Tagatose 6-phosphate 1-phosphotransferase, EC 2.7.1.11
   CTP + D-Tagatose 6-phosphate -> H+ + CDP + D-Tagatose 1,6-biphosphate  (cytosol)
   Genes: k141_91429_1574_633

11. CTP:D-fructose-6-phosphate 1-phosphotransferase, EC 2.7.1.11
   CTP + 6-O-phosphonato-beta-D-fructofuranose -> H+ + CDP + 1,6-di-O-phosphonato-beta-D-fructofuranose  (cytosol)
   Genes: k141_91429_1574_633

12. beta-D-Fructose 1,6-bisphosphate 1-phosphohydrolase, EC 3.1.3.11
   H2O + 1,6-di-O-phosphonato-beta-D-fructofuranose -> Phosphate + 6-O-phosphonato-beta-D-fructofuranose  (cytosol)
   Genes: k141_207998_3598_5460

13. UTP:D-fructose-6-phosphate 1-phosphotransferase, EC 2.7.1.11
   UTP + 6-O-phosphonato-beta-D-fructofuranose -> H+ + UDP + 1,6-di-O-phosphonato-beta-D-fructofuranose  (cytosol)
   Genes: k141_91429_1574_633

14. Fructose-bisphosphatase, EC 3.1.3.11
   H2O + 1,6-di-O-phosphonato-beta-D-fructofuranose -> Phosphate + D-fructose-6-phosphate  (cytosol)
   Genes: k141_207998_3598_5460

15. ITP:D-fructose-6-phosphate 1-phosphotransferase, EC 2.7.1.11
   ITP + D-fructose-6-phosphate -> H+ + IDP + D-fructose-1,6-bisphosphate  (cytosol)
   Genes: k141_91429_1574_633

16. ITP:pyruvate 2-O-phosphotransferase, EC 2.7.1.40
   H+ + Phosphoenolpyruvate + IDP -> Pyruvate + ITP  (cytosol)
   Genes: k141_180404_1486_53

17. ITP:Sedoheptulose 7-phosphate 1-phosphotransferase, EC 2.7.1.11
   ITP + Sedoheptulose7-phosphate -> H+ + IDP + Sedoheptulose 1,7-bisphosphate  (cytosol)
   Genes: k141_91429_1574_633

18. ITP:D-Tagatose 6-phosphate 1-phosphotransferase, EC 2.7.1.11
   ITP + D-Tagatose 6-phosphate -> H+ + IDP + D-Tagatose 1,6-biphosphate  (cytosol)
   Genes: k141_91429_1574_633

19. ITP:D-fructose-6-phosphate 1-phosphotransferase, EC 2.7.1.11
   ITP + 6-O-phosphonato-beta-D-fructofuranose -> H+ + IDP + 1,6-di-O-phosphonato-beta-D-fructofuranose  (cytosol)
   Genes: k141_91429_1574_633

20. ATP:D-fructose-6-phosphate 1-phosphotransferase, EC 2.7.1.11
   ATP + 6-O-phosphonato-beta-D-fructofuranose -> H+ + ADP + 1,6-di-O-phosphonato-beta-D-fructofuranose  (cytosol)
   Genes: k141_91429_1574_633

21. UTP:Sedoheptulose 7-phosphate 1-phosphotransferase, EC 2.7.1.11
   UTP + Sedoheptulose7-phosphate -> H+ + UDP + Sedoheptulose 1,7-bisphosphate  (cytosol)
   Genes: k141_91429_1574_633

22. UTP:D-Tagatose 6-phosphate 1-phosphotransferase, EC 2.7.1.11
   UTP + D-Tagatose 6-phosphate -> H+ + UDP + D-Tagatose 1,6-biphosphate  (cytosol)
   Genes: k141_91429_1574_633

23. dATP:pyruvate 2-O-phosphotransferase, EC 2.7.1.40
   H+ + Phosphoenolpyruvate + dADP -> Pyruvate + dATP  (cytosol)
   Genes: k141_180404_1486_53

24. ATP:Sedoheptulose 7-phosphate 1-phosphotransferase, EC 2.7.1.11
   ATP + Sedoheptulose7-phosphate -> H+ + ADP + Sedoheptulose 1,7-bisphosphate  (cytosol)
   Genes: k141_91429_1574_633

25. dGTP:pyruvate 2-O-phosphotransferase, EC 2.7.1.40
   H+ + Phosphoenolpyruvate + dGDP -> Pyruvate + dGTP  (cytosol)
   Genes: k141_180404_1486_53

26. NTP:pyruvate O2-phosphotransferase, EC 2.7.1.40
   H+ + Phosphoenolpyruvate + NDP -> Pyruvate + NTP  (cytosol)
   Genes: k141_180404_1486_53

27. ATP:D-tagatose-6-phosphate 1-phosphotransferase, EC 2.7.1.11
   ATP + D-Tagatose 6-phosphate -> H+ + ADP + D-Tagatose 1,6-biphosphate  (cytosol)
   Genes: k141_78029_1281_2171 or k141_91429_1574_633